One subsystem of Path2Models BMID000000142389, a genome-scale metabolic model of Arthrospira platensis (strain NIES-39 / IAM M-135): 1 reaction and 1 gene.
The model assigns no subsystems; reactions are grouped by the KEGG pathway of their KEGG reaction, so a group may be only a fragment of its pathway. Arrows are two-way because the pipeline did not curate directions.

1. beta-D-Glucosyl-2-coumarinate glucohydrolase, EC 3.2.1.21
   H2O + cis-beta-D-glucosyl-2-hydroxycinnamate ⇌ cis-2-coumarate + D-glucopyranose  (intracellular)
   Genes: NIES39_A02950

Subsystem: Phenylpropanoid biosynthesis